Organism: Homo sapiens
Category: Metabolic

Summary
A triglyceride (TG, triacylglycerol, TAG, or triacylglyceride) is an ester derived from glycerol and three fatty acids. Triglycerides are the main constituents of body fat in humans and other animals, as well as vegetable fat. They are also present in the blood to enable the bidirectional transference of adipose fat and blood glucose from the liver, and are a major component of human skin oils. (Wikipedia) De novo biosynthesis of triglycerides is also known as the phosphatidic acid pathway, and it is mainly associated with the liver and adipose tissue. All membrane-localized enzymes are coloured dark green in the image. First, dihydroxyacetone phosphate (or glycerone phosphate) from glycolysis is used by the cytosolic enzyme glycerol-3-phosphate dehydrogenase [NAD(+)] to synthesize sn-glycerol 3-phosphate. Second, the mitochondrial outer membrane enzyme glycerol-3-phosphate acyltransferase esterifies an acyl-group to the sn-1 position of sn-glycerol 3-phosphate to form 1-acyl-sn-glycerol 3-phosphate (lysophosphatidic acid or LPA). The next three steps are localized to the endoplasmic reticulum membrane. The enzyme 1-acyl-sn-glycerol-3-phosphate acyltransferase converts LPA into phosphatidic acid (1,2-diacyl-sn-glycerol 3-phosphate) by esterifying an acyl-group to the sn-2 position of the glycerol backbone. Next, magnesium-dependent phosphatidate phosphatase catalyzes the conversion of phosphatidic acid into diacylglycerol. Last, the enzyme diacylglycerol O-acyltransferase synthesizes triacylglycerol from diacylglycerol and a fatty acyl-CoA.

Steps
1. NADH + Dihydroxyacetone phosphate + Hydrogen Ion => NAD + Glycerol 3-phosphate; catalysed by Glycerol-3-phosphate dehydrogenase [NAD(+)], cytoplasmic (GPD1)
2. Anteisoheneicosanoyl-CoA + Glycerol 3-phosphate => Coenzyme A + LPA(a-21:0/0:0); catalysed by Glycerol-3-phosphate acyltransferase 1, mitochondrial (GPAM)
3. Palmityl-CoA + LPA(a-21:0/0:0) => Coenzyme A + PA(a-21:0/16:0); catalysed by 1-acyl-sn-glycerol-3-phosphate acyltransferase alpha (AGPAT1)
4. Water + PA(a-21:0/16:0) => DG(a-21:0/16:0/0:0) + Phosphate; catalysed by Phosphatidate phosphatase LPIN1 (LPIN1)
5. DG(a-21:0/16:0/0:0) + Isononadecanoyl-CoA => Coenzyme A + TG(a-21:0/16:0/i-19:0); catalysed by Diacylglycerol O-acyltransferase 1 (DGAT1)

Linked pathways
Glycolysis via Dihydroxyacetone phosphate

Proteins
Glycerol-3-phosphate acyltransferase 1, mitochondrial (GPAM, Q9HCL2); Glycerol-3-phosphate dehydrogenase [NAD(+)], cytoplasmic (GPD1, P21695); 1-acyl-sn-glycerol-3-phosphate acyltransferase alpha (AGPAT1, Q99943); Diacylglycerol O-acyltransferase 1 (DGAT1, O75907); Phosphatidate phosphatase LPIN1 (LPIN1, Q14693)

Metabolites
Anteisoheneicosanoyl-CoA; Coenzyme A; DG(a-21:0/16:0/0:0); Dihydroxyacetone phosphate; Glycerol 3-phosphate; Hydrogen Ion; Isononadecanoyl-CoA; LPA(a-21:0/0:0); NAD; NADH; PA(a-21:0/16:0); Palmityl-CoA; Phosphate; TG(a-21:0/16:0/i-19:0); Water

References
PMID 18238778, PMID 21873652, PMID 16214399, PMID 8944226, PMID 24549054, PMID 7772607, PMID 14702039, PMID 17974005

Pathway: De Novo Triacylglycerol Biosynthesis TG(a-21:0/16:0/i-19:0) (SMP0038034, PW038938)